# Degradation of aromatic compounds - Janibacter alittae
KEGG pathway jai01220
Organism: Janibacter alittae (Prokaryotes > Bacteria > Actinomycetota > Janibacter)
The steps and any description are KEGG's general ones. This genome's genes are matched to them by orthology.
Only part of this genome's gene assignments is listed here.
Class: Pathway map

Microorganisms are known to be capable of degrading diverse chemical substances including man-made chemicals in the environment that are mostly aromatic compounds. This diagram illustrates combination patterns of reaction modules for biodegradation of aromatic compounds, consisting of three main types of ring dihydroxylation modules, followed by meta- or ortho-cleavage modules, together with an optional preprocessing module for converting methyl group to carboxyl group on the aromatic ring.

## Reactions
* 4-Hydroxy-2-oxopentanoate => Pyruvate + Acetaldehyde. Acetaldehyde + Pyruvate <=> 4-Hydroxy-2-oxopentanoate (R00750, EC 4.1.3.39). Catalysed by 4-hydroxy 2-oxovalerate aldolase: dmpG (V1351_16165).
